# Metabolic pathways - Moritella yayanosii (part 6 of 8)
KEGG pathway mya01100
Organism: Moritella yayanosii (Prokaryotes > Bacteria > other Gammaproteobacteria > Moritella)
Derived from the reference map by orthology, which does not show that the pathway is active here.

## Further reactions
  Decaprenol phosphate + UDP-N-acetyl-D-glucosamine <=> GlcNAc-pyrophosphoryldecaprenol. UDP-N-acetyl-D-glucosamine + Decaprenol phosphate <=> UMP + GlcNAc-pyrophosphoryldecaprenol (R12075, EC 2.7.8.35). Catalysed by UDP-GlcNAc:undecaprenyl-phosphate/decaprenyl-phosphate GlcNAc-1-phosphate transferase: rfe (MORIYA_3688).
  GlcNAc-pyrophosphoryldecaprenol + dTDP-L-rhamnose <=> Rhamnosyl-N-acetyl-glucosaminyl-decaprenyl diphosphate. dTDP-L-rhamnose + GlcNAc-pyrophosphoryldecaprenol <=> dTDP + Rhamnosyl-N-acetyl-glucosaminyl-decaprenyl diphosphate (R12077, EC 2.4.1.289). Catalysed by N-acetylglucosaminyl-diphospho-decaprenol L-rhamnosyltransferase: MORIYA_1214.
  1D-myo-Inositol 3-phosphate <=> myo-Inositol. 1D-myo-Inositol 3-phosphate + H2O <=> myo-Inositol + Orthophosphate (R01187, EC 3.1.3.25). Catalysed by myo-inositol-1(or 4)-monophosphatase: suhB (MORIYA_2279).
  (S)-Malate <=> Pyruvate + CO2. (S)-Malate + NADP+ <=> Pyruvate + CO2 + NADPH + H+ (R00216, EC 1.1.1.40). Catalysed by malate dehydrogenase (oxaloacetate-decarboxylating)(NADP+): maeB (MORIYA_2844).
  UDP-alpha-D-galactose <=> UDP-glucose. UDP-glucose <=> UDP-alpha-D-galactose (R00291, EC 5.1.3.2). Catalysed by UDP-glucose 4-epimerase: galE (MORIYA_3689), galE (MORIYA_3693).
  sn-Glycerol 3-phosphate <=> 1-Acyl-sn-glycerol 3-phosphate. sn-Glycerol 3-phosphate + Acyl-CoA <=> 1-Acyl-sn-glycerol 3-phosphate + CoA (R00851, EC 2.3.1.15). Catalysed by glycerol-3-phosphate O-acyltransferase: plsB (MORIYA_3172).
  1-Acyl-sn-glycerol 3-phosphate <=> Phosphatidate. Phosphatidate + CoA <=> 1-Acyl-sn-glycerol 3-phosphate + Acyl-CoA (R02241, EC 2.3.1.51). Catalysed by 1-acyl-sn-glycerol-3-phosphate acyltransferase: plsC (MORIYA_3352).
  1,2-Diacyl-sn-glycerol <=> Triacylglycerol. Triacylglycerol + CoA <=> 1,2-Diacyl-sn-glycerol + Acyl-CoA (R02251, EC 2.3.1.20). Catalysed by wax synthase / diacylglycerol O-acyltransferase: MORIYA_0561, MORIYA_0572, MORIYA_1058.
  (S)-1-Pyrroline-5-carboxylate <=> L-Proline. L-Proline + NAD+ <=> (S)-1-Pyrroline-5-carboxylate + NADH + H+ (R01248, EC 1.5.1.2). Catalysed by pyrroline-5-carboxylate reductase: proC.
  1,6-Anhydro-N-acetyl-beta-muramate <=> N-Acetylmuramic acid 6-phosphate. ATP + 1,6-Anhydro-N-acetyl-beta-muramate + H2O <=> ADP + N-Acetylmuramic acid 6-phosphate (R12755, EC 2.7.1.170). Catalysed by anhydro-N-acetylmuramic acid kinase: anmK (MORIYA_3759).
  Prephenate <=> 3-(4-Hydroxyphenyl)pyruvate. Prephenate + NAD+ <=> 3-(4-Hydroxyphenyl)pyruvate + CO2 + NADH + H+ (R01728, EC 1.3.1.12). Catalysed by chorismate mutase / prephenate dehydrogenase: tyrA.
  Prephenate <=> L-Arogenate. Oxaloacetate + L-Arogenate <=> L-Aspartate + Prephenate (R01731, EC 2.6.1.57). Catalysed by aromatic-amino-acid transaminase: aspC.
  alpha-D-Glucose 6-phosphate <=> D-Glucose 1-phosphate. D-Glucose 1-phosphate <=> alpha-D-Glucose 6-phosphate (R00959, EC 5.4.2.2). Catalysed by phosphoglucomutase: pgm.
  L-Ornithine <=> D-Ornithine (R00672, EC 5.1.1.12). Catalysed by ornithine racemase: MORIYA_3470.
  L-Arogenate <=> L-Phenylalanine. L-Arogenate <=> L-Phenylalanine + H2O + CO2 (R00691, EC 4.2.1.51). Catalysed by chorismate mutase / prephenate dehydratase: pheA.
  N-Acetyl-D-glucosamine <=> N-Acetyl-D-glucosamine 6-phosphate. ATP + N-Acetyl-D-glucosamine <=> ADP + N-Acetyl-D-glucosamine 6-phosphate (R01201, EC 2.7.1.59). Catalysed by N-acetylglucosamine kinase: nagK (MORIYA_2129).
  Nitrate <=> Nitrite. Nitrite + H2O + 2 Oxidized ferredoxin <=> Nitrate + 2 Reduced ferredoxin (R00791, EC 1.7.7.2). Catalysed by ferredoxin-nitrate reductase: MORIYA_3376.
  UDP-N-acetyl-alpha-D-glucosamine <=> UDP-N-acetyl-D-mannosamine (R00420, EC 5.1.3.14). Catalysed by UDP-N-acetylglucosamine 2-epimerase (non-hydrolysing): rffE (MORIYA_3669), rffE (MORIYA_4243).
  Hexadecanoic acid <=> Palmitoyl-CoA. ATP + Hexadecanoic acid + CoA <=> AMP + Palmitoyl-CoA + Diphosphate (R01280, EC 6.2.1.3). Catalysed by long-chain-fatty-acid---CoA ligase: fadD (MORIYA_0815), fadD (MORIYA_1076), fadD (MORIYA_1574), MORIYA_2416, MORIYA_2925, MORIYA_3334, MORIYA_3629.
  Ubiquinone + NADH + H+ => Ubiquinol + NAD+. Ubiquinone + NADH + H+ + 4 H+ <=> Ubiquinol + NAD+ + 4 H+ (R11945, EC 7.1.1.2). Catalysed by NADH-quinone oxidoreductase subunit A: nuoA (MORIYA_1331); NADH-quinone oxidoreductase subunit B: nuoB (MORIYA_1332); NADH-quinone oxidoreductase subunit C: nuoC (MORIYA_1333); NADH-quinone oxidoreductase subunit D: nuoD (MORIYA_1334); NADH-quinone oxidoreductase subunit E: nuoE (MORIYA_1335); NADH-quinone oxidoreductase subunit F: nuoF (MORIYA_1336); NADH-quinone oxidoreductase subunit G: nuoG (MORIYA_1337); NADH-quinone oxidoreductase subunit H: nuoH (MORIYA_1322); NADH-quinone oxidoreductase subunit I: nuoI (MORIYA_1323); NADH-quinone oxidoreductase subunit J: MORIYA_1324; NADH-quinone oxidoreductase subunit K: nuoK (MORIYA_1325); NADH-quinone oxidoreductase subunit M: nuoM (MORIYA_1329); NADH-quinone oxidoreductase subunit N: nuoN (MORIYA_1330).
  D-Ribose 5-phosphate <=> 5-Phospho-alpha-D-ribose 1-diphosphate. ATP + D-Ribose 5-phosphate <=> AMP + 5-Phospho-alpha-D-ribose 1-diphosphate (R01049, EC 2.7.6.1). Catalysed by ribose-phosphate pyrophosphokinase: prs (MORIYA_3560).
  2-Oxoadipate <=> Glutaryl-CoA. 2-Oxoadipate + CoA + NAD+ <=> Glutaryl-CoA + CO2 + NADH + H+ (R01933, EC 1.2.1.-). Catalysed by dihydrolipoyl dehydrogenase: MORIYA_0578, lpd, MORIYA_4305; 2-oxoglutarate dehydrogenase E2 component (dihydrolipoamide succinyltransferase): sucB.
  Malonyl-[acyl-carrier protein] + Hexadecanoyl-[acp] <=> 3-Oxostearoyl-[acp]. Hexadecanoyl-[acp] + Malonyl-[acyl-carrier protein] <=> 3-Oxostearoyl-[acp] + Acyl-carrier protein + CO2 (R07762, EC 2.3.1.179, 2.3.1.41). Catalysed by 3-oxoacyl-[acyl-carrier-protein] synthase I: fabB, MORIYA_0174; 3-oxoacyl-[acyl-carrier-protein] synthase II: MORIYA_0177, fabF.
  3-Oxostearoyl-[acp] <=> (3R)-3-Hydroxyoctadecanoyl-[acyl-carrier protein]. 3-Oxostearoyl-[acp] + NADPH + H+ <=> (3R)-3-Hydroxyoctadecanoyl-[acyl-carrier protein] + NADP+ (R07763, EC 1.1.1.100). Catalysed by 3-oxoacyl-[acyl-carrier protein] reductase: fabG, MORIYA_0987.
  (3R)-3-Hydroxyoctadecanoyl-[acyl-carrier protein] <=> (2E)-Octadecenoyl-[acp]. (3R)-3-Hydroxyoctadecanoyl-[acyl-carrier protein] <=> (2E)-Octadecenoyl-[acp] + H2O (R07764, EC 2.3.1.-, 4.2.1.-). Catalysed by 3-hydroxyacyl-[acyl-carrier-protein] dehydratase: fabZ.
  Retinol <=> Retinal. Retinol + NAD+ <=> Retinal + NADH + H+ (R02124, EC 1.1.1.1). Catalysed by S-(hydroxymethyl)glutathione dehydrogenase / alcohol dehydrogenase: frmA (MORIYA_3181).
  CoA <=> Acyl-carrier protein. CoA + Apo-[acyl-carrier protein] <=> Adenosine 3',5'-bisphosphate + Acyl-carrier protein (R01625, EC 2.7.8.-). Catalysed by 4'-phosphopantetheinyl transferase: pfaE (MORIYA_0562).
  Pantetheine 4'-phosphate <=> Dephospho-CoA. Dephospho-CoA + H2O <=> Pantetheine 4'-phosphate + AMP (R03036, EC 3.6.1.9). Catalysed by nucleoside triphosphate diphosphatase: mazG (MORIYA_2532).
  Acetoacetyl-CoA <=> Acetoacetate. ATP + Acetoacetate + CoA <=> AMP + Diphosphate + Acetoacetyl-CoA (R01357, EC 6.2.1.16). Catalysed by acetoacetyl-CoA synthetase: acsA (MORIYA_0476).
  (S)-3-Hydroxybutanoyl-CoA <=> (R)-3-Hydroxybutanoyl-CoA (R03276, EC 5.1.2.3). Catalysed by 3-hydroxyacyl-CoA dehydrogenase / enoyl-CoA hydratase / 3-hydroxybutyryl-CoA epimerase: MORIYA_0910, fadJ; 3-hydroxyacyl-CoA dehydrogenase / enoyl-CoA hydratase / 3-hydroxybutyryl-CoA epimerase / enoyl-CoA isomerase: fadB.
  Crotonoyl-CoA <=> Butanoyl-CoA. Butanoyl-CoA + NAD+ <=> Crotonoyl-CoA + NADH + H+ (R01171, EC 1.3.1.44). Catalysed by enoyl-[acyl-carrier protein] reductase / trans-2-enoyl-CoA reductase (NAD+): fabV.
  Propanoyl-CoA <=> Propanoyl phosphate. Propanoyl-CoA + Orthophosphate <=> Propanoyl phosphate + CoA (R00921, EC 2.3.1.8). Catalysed by phosphate acetyltransferase: pta.
  Propanoyl-CoA <=> 2-Methylacetoacetyl-CoA. Propanoyl-CoA + Acetyl-CoA <=> CoA + 2-Methylacetoacetyl-CoA (R00927, EC 2.3.1.16). Catalysed by acetyl-CoA acyltransferase: fadI, fadA.
  Propanoyl-CoA <=> Enzyme N6-(S-propyldihydrolipoyl)lysine. Propanoyl-CoA + Enzyme N6-(dihydrolipoyl)lysine <=> CoA + Enzyme N6-(S-propyldihydrolipoyl)lysine (R10998, EC 2.3.1.168). Catalysed by 2-oxoisovalerate dehydrogenase E2 component (dihydrolipoyl transacylase): MORIYA_0501.
  Fumarate <=> L-Aspartate. L-Aspartate <=> Fumarate + Ammonia (R00490, EC 4.3.1.1). Catalysed by aspartate ammonia-lyase: aspA (MORIYA_2591).
  L-Glutamate <=> L-Glutamine. L-Glutamine + H2O <=> L-Glutamate + Ammonia (R00256, EC 3.5.1.2, 6.3.5.5). Catalysed by glutaminase: yneH (MORIYA_3386); carbamoyl-phosphate synthase large subunit: carB; carbamoyl-phosphate synthase small subunit: carA.
  L-Glutamate <=> D-Glutamate (R00260, EC 5.1.1.3). Catalysed by glutamate racemase: murI (MORIYA_2669).
  2-Oxoglutarate <=> L-Glutamate. 2 L-Glutamate + NADP+ <=> L-Glutamine + 2-Oxoglutarate + NADPH + H+ (R00114, EC 1.4.1.13). Catalysed by glutamate synthase (NADPH) large chain: gltB; glutamate synthase (NADPH) small chain: gltD.
  L-Glutamate <=> (S)-1-Pyrroline-5-carboxylate. (S)-1-Pyrroline-5-carboxylate + NAD+ + 2 H2O <=> L-Glutamate + NADH + H+ (R00707, EC 1.2.1.88). Catalysed by RHH-type transcriptional regulator, proline utilization regulon repressor / proline dehydrogenase / delta 1-pyrroline-5-carboxylate dehydrogenase: MORIYA_3488.
  2-Oxoglutarate <=> L-Glutamate. L-Glutamate + NAD+ + H2O <=> 2-Oxoglutarate + Ammonia + NADH + H+ (R00243, EC 1.4.1.2). Catalysed by glutamate dehydrogenase: gdh (MORIYA_0734).
  L-erythro-4-Hydroxyglutamate <=> L-1-Pyrroline-3-hydroxy-5-carboxylate. L-1-Pyrroline-3-hydroxy-5-carboxylate + NAD+ + 2 H2O <=> L-erythro-4-Hydroxyglutamate + NADH + H+ (R04444, EC 1.2.1.88). Catalysed by RHH-type transcriptional regulator, proline utilization regulon repressor / proline dehydrogenase / delta 1-pyrroline-5-carboxylate dehydrogenase: MORIYA_3488.
  L-erythro-4-Hydroxyglutamate <=> L-1-Pyrroline-3-hydroxy-5-carboxylate. L-1-Pyrroline-3-hydroxy-5-carboxylate + NADP+ + 2 H2O <=> L-erythro-4-Hydroxyglutamate + NADPH + H+ (R04445, EC 1.2.1.88). Catalysed by RHH-type transcriptional regulator, proline utilization regulon repressor / proline dehydrogenase / delta 1-pyrroline-5-carboxylate dehydrogenase: MORIYA_3488.
  L-erythro-4-Hydroxyglutamate <=> L-4-Hydroxyglutamate semialdehyde. L-erythro-4-Hydroxyglutamate + NADH + H+ <=> L-4-Hydroxyglutamate semialdehyde + NAD+ + H2O (R05051, EC 1.2.1.88). Catalysed by RHH-type transcriptional regulator, proline utilization regulon repressor / proline dehydrogenase / delta 1-pyrroline-5-carboxylate dehydrogenase: MORIYA_3488.
  L-Serine + Glyoxylate <=> Glycine + Hydroxypyruvate. L-Serine + Pyruvate <=> Hydroxypyruvate + L-Alanine (R00585, EC 2.6.1.51). Catalysed by alanine-glyoxylate transaminase / serine-glyoxylate transaminase / serine-pyruvate transaminase: MORIYA_3210.
  Pyridoxine <=> Pyridoxine phosphate. Pyridoxine + Orthophosphate <=> Pyridoxine phosphate + H2O (R01911, EC 3.1.3.74). Catalysed by sugar-phosphatase / pyridoxal phosphatase: yigL (MORIYA_2852).
  Glycine <=> L-2-Amino-3-oxobutanoic acid. Acetyl-CoA + Glycine <=> CoA + L-2-Amino-3-oxobutanoic acid (R00371, EC 2.3.1.29). Catalysed by glycine C-acetyltransferase: kbl (MORIYA_0320), kbl (MORIYA_2111).
  Glycine <=> L-Threonine. L-Threonine <=> Glycine + Acetaldehyde (R00751, EC 4.1.2.48). Catalysed by threonine aldolase: ltaE (MORIYA_2115).
  L-Threonine <=> L-2-Amino-3-oxobutanoic acid. L-Threonine + NAD+ <=> L-2-Amino-3-oxobutanoic acid + NADH + H+ (R01465, EC 1.1.1.103). Catalysed by threonine 3-dehydrogenase: tdh (MORIYA_0321), tdh (MORIYA_2110).
  Ammonia <=> Hydroxylamine. Ammonia + NAD+ + H2O <=> Hydroxylamine + NADH + H+ (R00143, EC 1.7.99.1). Catalysed by hydroxylamine reductase: hcp (MORIYA_1266).
  Acetate <=> Acetyl adenylate. ATP + Acetate <=> Diphosphate + Acetyl adenylate (R00316, EC 6.2.1.1). Catalysed by acetyl-CoA synthetase: acs.
  Acetyl adenylate <=> Acetyl-CoA. Acetyl adenylate + CoA <=> AMP + Acetyl-CoA (R00236, EC 6.2.1.1). Catalysed by acetyl-CoA synthetase: acs.
  Acetaldehyde <=> Phosphonoacetaldehyde. Phosphonoacetaldehyde + H2O <=> Acetaldehyde + Orthophosphate (R00747, EC 3.11.1.1). Catalysed by phosphonoacetaldehyde hydrolase: phnX (MORIYA_2609).
  (S)-Lactate <=> Lactoyl-CoA. Lactoyl-CoA + Propanoate <=> (S)-Lactate + Propanoyl-CoA (R01449, EC 2.8.3.1). Catalysed by propionate CoA-transferase: MORIYA_0535.
  Acetyl phosphate <=> Acetate. Acetyl phosphate + H2O <=> Acetate + Orthophosphate (R00317, EC 3.6.1.7). Catalysed by acylphosphatase: acyP (MORIYA_0258).
  Pyruvate <=> Acetyl-CoA. Pyruvate + CoA + NAD+ <=> Acetyl-CoA + CO2 + NADH + H+ (R00209, EC 1.2.1.104). Catalysed by pyruvate dehydrogenase E1 component: aceE (MORIYA_3303); dihydrolipoyl dehydrogenase: MORIYA_0578, lpd, MORIYA_4305; pyruvate dehydrogenase E2 component (dihydrolipoyllysine-residue acetyltransferase): aceF (MORIYA_3304).
  Pyruvate <=> Acetyl-CoA. Acetyl-CoA + Formate <=> CoA + Pyruvate (R00212, EC 2.3.1.54). Catalysed by formate C-acetyltransferase: pflB (MORIYA_1728).
  Pyruvate <=> (R)-Lactate. (R)-Lactate + Acceptor <=> Pyruvate + Reduced acceptor (R00297, EC 1.1.99.6). Catalysed by D-lactate dehydrogenase: MORIYA_1876.
  Pyruvate <=> L-Cysteine. L-Cysteine + H2O <=> Hydrogen sulfide + Pyruvate + Ammonia (R00782, EC 4.4.1.13). Catalysed by cysteine-S-conjugate beta-lyase: metC.
  L-Cystine <=> Thiocysteine. L-Cystine + H2O <=> Pyruvate + Ammonia + Thiocysteine (R02408, EC 4.4.1.13). Catalysed by cysteine-S-conjugate beta-lyase: metC.
  D-Alanine <=> D-Alanyl-D-alanine. ATP + 2 D-Alanine <=> ADP + Orthophosphate + D-Alanyl-D-alanine (R01150, EC 6.3.2.4). Catalysed by D-alanine-D-alanine ligase: ddlB (MORIYA_3283), MORIYA_3465.
  L-Cysteine + [Enzyme]-cysteine <=> [Enzyme]-S-sulfanylcysteine. [Enzyme]-cysteine + L-Cysteine <=> [Enzyme]-S-sulfanylcysteine + L-Alanine (R07460, EC 2.8.1.7). Catalysed by cysteine desulfurase: iscS (MORIYA_2276).
  Methylglyoxal <=> Hydroxyacetone. Methylglyoxal + NADPH + H+ <=> Hydroxyacetone + NADP+ (R02528, EC 1.1.1.-). Catalysed by NADP-dependent alcohol dehydrogenase: yqhD (MORIYA_0459), yqhD (MORIYA_0905).
  Phosphoenolpyruvate <=> Pyruvate. Nucleoside triphosphate + Pyruvate <=> NDP + Phosphoenolpyruvate (R02320, EC 2.7.1.40). Catalysed by pyruvate kinase: pykF, pykA.
  Oxaloacetate <=> L-Aspartate. L-Aspartate + H2O + Oxygen <=> Oxaloacetate + Ammonia + Hydrogen peroxide (R00357, EC 1.4.3.16). Catalysed by L-aspartate oxidase: nadB.
  Oxaloacetate <=> Pyruvate. Oxaloacetate + 2 Sodium cation <=> Pyruvate + CO2 + 2 Sodium cation (R12212, EC 7.2.4.2). Catalysed by oxaloacetate decarboxylase (Na+ extruding) subunit alpha: oadA (MORIYA_2884); oxaloacetate decarboxylase (Na+ extruding) subunit gamma: MORIYA_2883; carboxybiotin decarboxylase: MORIYA_2885.
  Glyoxylate <=> Glycolate. Glycolate + NAD+ <=> Glyoxylate + NADH + H+ (R00717, EC 1.1.1.29). Catalysed by glycerate dehydrogenase: MORIYA_1640.
  2-Oxoglutarate <=> Succinyl-CoA. 2-Oxoglutarate + CoA + NAD+ <=> Succinyl-CoA + CO2 + NADH + H+ (R08549, EC 1.2.1.105). Catalysed by 2-oxoglutarate dehydrogenase E1 component: sucA; dihydrolipoyl dehydrogenase: MORIYA_0578, lpd, MORIYA_4305; 2-oxoglutarate dehydrogenase E2 component (dihydrolipoamide succinyltransferase): sucB.
  D-Glutamate <=> D-Glutamine. D-Glutamine + H2O <=> D-Glutamate + Ammonia (R01579, EC 3.5.1.2). Catalysed by glutaminase: yneH.
  2-Methylpropanoyl-CoA <=> 2-Methylprop-2-enoyl-CoA. 2-Methylpropanoyl-CoA + Acceptor <=> 2-Methylprop-2-enoyl-CoA + Reduced acceptor (R02661, EC 1.3.8.7). Catalysed by acyl-CoA dehydrogenase: MORIYA_0532, MORIYA_2639.
  2-Methylprop-2-enoyl-CoA <=> (S)-3-Hydroxyisobutyryl-CoA. 2-Methylprop-2-enoyl-CoA + H2O <=> (S)-3-Hydroxyisobutyryl-CoA (R04224, EC 4.2.1.17). Catalysed by 3-hydroxyacyl-CoA dehydrogenase / enoyl-CoA hydratase / 3-hydroxybutyryl-CoA epimerase: MORIYA_0910, fadJ; 3-hydroxyacyl-CoA dehydrogenase / enoyl-CoA hydratase / 3-hydroxybutyryl-CoA epimerase / enoyl-CoA isomerase: fadB.
  (S)-3-Hydroxyisobutyrate <=> (S)-Methylmalonate semialdehyde. (S)-3-Hydroxyisobutyrate + NAD+ <=> (S)-Methylmalonate semialdehyde + NADH + H+ (R05066, EC 1.1.1.31). Catalysed by 3-hydroxyisobutyrate dehydrogenase: MORIYA_4084.
  2-Methylpropanoyl-CoA <=> [Dihydrolipoyllysine-residue (2-methylpropanoyl)transferase] S-(2-methylpropanoyl)dihydrolipoyllysine. 2-Methylpropanoyl-CoA + Enzyme N6-(dihydrolipoyl)lysine <=> CoA + [Dihydrolipoyllysine-residue (2-methylpropanoyl)transferase] S-(2-methylpropanoyl)dihydrolipoyllysine (R02662, EC 2.3.1.168). Catalysed by 2-oxoisovalerate dehydrogenase E2 component (dihydrolipoyl transacylase): MORIYA_0501.
  (9Z,12Z,15Z)-Octadecatrienoic acid <=> Phosphatidylcholine. Phosphatidylcholine + H2O <=> 1-Acyl-sn-glycero-3-phosphocholine + (9Z,12Z,15Z)-Octadecatrienoic acid (R07859, EC 3.1.1.4). Catalysed by phospholipase A1/A2: MORIYA_1550.
  (9Z,12Z,15Z)-Octadecatrienoic acid <=> Phosphatidylcholine. Phosphatidylcholine + H2O <=> 2-Acyl-sn-glycero-3-phosphocholine + (9Z,12Z,15Z)-Octadecatrienoic acid (R07860, EC 3.1.1.32). Catalysed by phospholipase A1/A2: MORIYA_1550.
  D-Phenylalanine <=> Phenylpyruvate. D-Phenylalanine + H2O + Quinone <=> Phenylpyruvate + Ammonia + Hydroquinone (R01374, EC 1.4.5.1). Catalysed by D-amino-acid dehydrogenase: dadA (MORIYA_1993).
  Phenylpyruvate <=> 2-Hydroxyphenylacetate. Phenylpyruvate + Oxygen <=> 2-Hydroxyphenylacetate + CO2 (R01372, EC 1.13.11.27). Catalysed by 4-hydroxyphenylpyruvate dioxygenase: hpd.
  L-Phenylalanine <=> N-Acetyl-L-phenylalanine. Acetyl-CoA + L-Phenylalanine <=> CoA + N-Acetyl-L-phenylalanine (R00693, EC 2.3.1.53). Catalysed by L-phenylalanine/L-methionine N-acetyltransferase: aaaT (MORIYA_0371).
  Itaconate <=> Itaconyl-CoA. ATP + Itaconate + CoA <=> ADP + Orthophosphate + Itaconyl-CoA (R02404, EC 6.2.1.5). Catalysed by succinyl-CoA synthetase alpha subunit: sucD; succinyl-CoA synthetase beta subunit: sucC.
  Glycerone phosphate <=> Methylglyoxal. Glycerone phosphate <=> Methylglyoxal + Orthophosphate (R01016, EC 4.2.3.3). Catalysed by methylglyoxal synthase: mgsA (MORIYA_3490).
  GTP <=> GMP. GTP + H2O <=> GMP + Diphosphate (R00426, EC 3.6.1.9). Catalysed by nucleoside triphosphate diphosphatase: mazG.
  GTP <=> Guanosine 3'-diphosphate 5'-triphosphate. ATP + GTP <=> AMP + Guanosine 3'-diphosphate 5'-triphosphate (R00429, EC 2.7.6.5). Catalysed by GTP pyrophosphokinase: relA (MORIYA_2534); GTP diphosphokinase / guanosine-3',5'-bis(diphosphate) 3'-diphosphatase: spoT (MORIYA_3094).
  Guanosine 3'-diphosphate 5'-triphosphate <=> Guanosine 3',5'-bis(diphosphate). Guanosine 3'-diphosphate 5'-triphosphate + H2O <=> Guanosine 3',5'-bis(diphosphate) + Orthophosphate (R03409, EC 3.6.1.11, 3.6.1.40). Catalysed by exopolyphosphatase / guanosine-5'-triphosphate,3'-diphosphate pyrophosphatase: gpp (MORIYA_3035).
  Guanosine 3',5'-bis(diphosphate) <=> GDP. Guanosine 3',5'-bis(diphosphate) + H2O <=> GDP + Diphosphate (R00336, EC 3.1.7.2). Catalysed by GTP diphosphokinase / guanosine-3',5'-bis(diphosphate) 3'-diphosphatase: spoT.
  GDP <=> GTP. GTP + Pyruvate <=> GDP + Phosphoenolpyruvate (R00430, EC 2.7.1.40). Catalysed by pyruvate kinase: pykF, pykA.
  GTP <=> 3',5'-Cyclic GMP. GTP <=> 3',5'-Cyclic GMP + Diphosphate (R00434, EC 4.6.1.1). Catalysed by adenylate cyclase, class 1: cyaA (MORIYA_3050).
  GMP <=> Guanosine. ATP + Guanosine <=> ADP + GMP (R01228, EC 2.7.1.73). Catalysed by inosine kinase: gsk (MORIYA_0324).
  Guanine <=> GMP. GMP + Diphosphate <=> Guanine + 5-Phospho-alpha-D-ribose 1-diphosphate (R01229, EC 2.4.2.22, 2.4.2.8). Catalysed by hypoxanthine phosphoribosyltransferase: hpt (MORIYA_3653); xanthine phosphoribosyltransferase: gpt (MORIYA_2404).
  Xanthine <=> Xanthosine 5'-phosphate. Xanthosine 5'-phosphate + Diphosphate <=> Xanthine + 5-Phospho-alpha-D-ribose 1-diphosphate (R02142, EC 2.4.2.22, 2.4.2.8). Catalysed by hypoxanthine phosphoribosyltransferase: hpt; xanthine phosphoribosyltransferase: gpt.
  Xanthosine 5'-phosphate <=> Xanthosine. Xanthosine 5'-phosphate + H2O <=> Xanthosine + Orthophosphate (R02719, EC 3.1.3.5). Catalysed by 5'-nucleotidase: MORIYA_0949; 5'-nucleotidase / UDP-sugar diphosphatase: nutA, ushA.
  Xanthosine <=> Xanthine. Xanthosine + Orthophosphate <=> Xanthine + alpha-D-Ribose 1-phosphate (R02297, EC 2.4.2.1). Catalysed by purine-nucleoside phosphorylase: deoD; purine/pyrimidine-nucleoside phosphorylase: yaiE.
  dGTP <=> dGMP. dGTP + H2O <=> dGMP + Diphosphate (R01855, EC 3.6.1.-). Catalysed by XTP/dITP diphosphohydrolase: yggV (MORIYA_3388).
  Deoxyguanosine <=> dGMP. dGMP + H2O <=> Deoxyguanosine + Orthophosphate (R01968, EC 3.1.3.5, 3.1.3.89). Catalysed by 5'-nucleotidase: MORIYA_0949; 5'-deoxynucleotidase: yfbR (MORIYA_4087); 5'-nucleotidase / UDP-sugar diphosphatase: nutA, ushA.
  Deoxyguanosine <=> Guanine. Deoxyguanosine + Orthophosphate <=> Guanine + 2-Deoxy-D-ribose 1-phosphate (R01969, EC 2.4.2.1). Catalysed by purine-nucleoside phosphorylase: deoD.
  GTP <=> dGTP. GTP + Formate <=> dGTP + CO2 + H2O (R11633, EC 1.1.98.6). Catalysed by ribonucleoside-triphosphate reductase (formate): nrdD (MORIYA_1645).
  Dihydrofolate <=> Folate. Dihydrofolate + NAD+ <=> Folate + NADH + H+ (R02235, EC 1.5.1.3). Catalysed by dihydrofolate reductase: folA.
  Folate <=> Tetrahydrofolate. Tetrahydrofolate + 2 NAD+ <=> Folate + 2 NADH + 2 H+ (R00937, EC 1.5.1.3). Catalysed by dihydrofolate reductase: folA.
  Tetrahydrofolate <=> 10-Formyltetrahydrofolate. 10-Formyltetrahydrofolate + H2O <=> Formate + Tetrahydrofolate (R00944, EC 3.5.1.10). Catalysed by formyltetrahydrofolate deformylase: purU (MORIYA_3927).
  Folinic acid <=> 5,10-Methenyltetrahydrofolate. ATP + Folinic acid + H+ <=> ADP + Orthophosphate + 5,10-Methenyltetrahydrofolate (R02301, EC 6.3.3.2). Catalysed by 5-formyltetrahydrofolate cyclo-ligase: ygfA (MORIYA_2083).
  Tetrahydrofolate <=> 10-Formyltetrahydrofolate. L-Methionyl-tRNA + 10-Formyltetrahydrofolate <=> Tetrahydrofolate + N-Formylmethionyl-tRNA (R03940, EC 2.1.2.9). Catalysed by methionyl-tRNA formyltransferase: fmt (MORIYA_2868).
  Tetrahydrofolate <=> 5,10-Methenyltetrahydrofolate. 5'-Phosphoribosylglycinamide + 5,10-Methenyltetrahydrofolate + H2O <=> 5'-Phosphoribosyl-N-formylglycinamide + Tetrahydrofolate (R04326, EC 2.1.2.2). Catalysed by phosphoribosylglycinamide formyltransferase 1: purN.
  Folate <=> Tetrahydrofolate. Tetrahydrofolate + 2 NADP+ <=> Folate + 2 NADPH + 2 H+ (R00940, EC 1.5.1.3). Catalysed by dihydrofolate reductase: folA.
  Dihydrofolate <=> Folate. Dihydrofolate + NADP+ <=> Folate + NADPH + H+ (R02236, EC 1.5.1.3). Catalysed by dihydrofolate reductase: folA.
  L-Methionine <=> Methanethiol. O-Acetyl-L-homoserine + Methanethiol <=> L-Methionine + Acetate (R00651, EC 2.5.1.49). Catalysed by O-acetylhomoserine (thiol)-lyase: MORIYA_2791.
  Thiosulfate <=> Sulfite. Thiosulfate + Cyanide ion <=> Sulfite + Thiocyanate (R01931, EC 2.8.1.1). Catalysed by thiosulfate sulfurtransferase: glpE (MORIYA_3166).
  P1,P4-Bis(5'-adenosyl)tetraphosphate <=> ADP. P1,P4-Bis(5'-adenosyl)tetraphosphate + H2O <=> 2 ADP (R00125, EC 3.6.1.41). Catalysed by bis(5'-nucleosyl)-tetraphosphatase (symmetrical): apaH (MORIYA_3617).
  AMP <=> Adenine. AMP + H2O <=> Adenine + D-Ribose 5-phosphate (R00182, EC 3.2.2.4). Catalysed by pyrimidine/purine-5'-nucleotide nucleosidase: ygdH (MORIYA_3574).
  Adenosine <=> Adenine. Adenosine + Orthophosphate <=> Adenine + alpha-D-Ribose 1-phosphate (R01561, EC 2.4.2.1). Catalysed by purine-nucleoside phosphorylase: deoD; purine-nucleoside/S-methyl-5'-thioadenosine phosphorylase / adenosine deaminase: yfiH; purine/pyrimidine-nucleoside phosphorylase: yaiE.
  AMP <=> Adenine. AMP + Diphosphate <=> Adenine + 5-Phospho-alpha-D-ribose 1-diphosphate (R00190, EC 2.4.2.7). Catalysed by adenine phosphoribosyltransferase: apt (MORIYA_1459).
  ATP <=> AMP. ATP + H2O <=> AMP + Diphosphate (R00087, EC 3.6.1.9). Catalysed by nucleoside triphosphate diphosphatase: mazG.
  ATP <=> 3',5'-Cyclic AMP. ATP <=> 3',5'-Cyclic AMP + Diphosphate (R00089, EC 4.6.1.1). Catalysed by adenylate cyclase, class 1: cyaA.
  3',5'-Cyclic AMP <=> AMP. 3',5'-Cyclic AMP + H2O <=> AMP (R00191, EC 3.1.4.53). Catalysed by 3',5'-cyclic-AMP phosphodiesterase: cpdA (MORIYA_3410).
  dATP <=> dADP. dATP + Pyruvate <=> dADP + Phosphoenolpyruvate (R01138, EC 2.7.1.40). Catalysed by pyruvate kinase: pykF, pykA.
  dADP <=> dAMP. ATP + dAMP <=> ADP + dADP (R01547, EC 2.7.4.3). Catalysed by adenylate kinase: adk.
  dAMP <=> Deoxyadenosine. dAMP + H2O <=> Deoxyadenosine + Orthophosphate (R02088, EC 3.1.3.5, 3.1.3.89). Catalysed by 5'-nucleotidase: MORIYA_0949; 5'-deoxynucleotidase: yfbR; 5'-nucleotidase / UDP-sugar diphosphatase: nutA, ushA.
  Deoxyadenosine <=> Deoxyinosine. Deoxyadenosine + H2O <=> Deoxyinosine + Ammonia (R02556, EC 3.5.4.4). Catalysed by adenosine deaminase: add.
  Deoxyadenosine <=> Adenine. Deoxyadenosine + Orthophosphate <=> Adenine + 2-Deoxy-D-ribose 1-phosphate (R02557, EC 2.4.2.1). Catalysed by purine-nucleoside phosphorylase: deoD.
  ATP <=> dATP. ATP + Formate <=> dATP + CO2 + H2O (R11634, EC 1.1.98.6). Catalysed by ribonucleoside-triphosphate reductase (formate): nrdD.
  L-Methionine <=> L-Methionine S-oxide. L-Methionine + Thioredoxin disulfide + H2O <=> L-Methionine S-oxide + Thioredoxin (R02025, EC 1.8.4.14). Catalysed by L-methionine (R)-S-oxide reductase: MORIYA_2290, MORIYA_2293.
  Cob(I)yrinate a,c diamide <=> Adenosyl cobyrinate a,c diamide. Cob(I)yrinate a,c diamide + ATP <=> Adenosyl cobyrinate a,c diamide + Triphosphate (R05220, EC 2.5.1.17). Catalysed by cob(I)alamin adenosyltransferase: btuR.
  1-(5'-Phosphoribosyl)-5-amino-4-imidazolecarboxamide <=> 5-Amino-4-imidazolecarboxyamide. 1-(5'-Phosphoribosyl)-5-amino-4-imidazolecarboxamide + Diphosphate <=> 5-Amino-4-imidazolecarboxyamide + 5-Phospho-alpha-D-ribose 1-diphosphate (R04378, EC 2.4.2.7). Catalysed by adenine phosphoribosyltransferase: apt.
  IMP <=> Inosine. ATP + Inosine <=> ADP + IMP (R01131, EC 2.7.1.73). Catalysed by inosine kinase: gsk.
  Hypoxanthine <=> Adenine. Adenine + H2O <=> Hypoxanthine + Ammonia (R01244, EC 3.5.4.2). Catalysed by adenine deaminase: MORIYA_0759.
  Hypoxanthine <=> Deoxyinosine. Deoxyinosine + Orthophosphate <=> Hypoxanthine + 2-Deoxy-D-ribose 1-phosphate (R02748, EC 2.4.2.1). Catalysed by purine-nucleoside phosphorylase: deoD.
  IMP <=> Hypoxanthine. IMP + Diphosphate <=> Hypoxanthine + 5-Phospho-alpha-D-ribose 1-diphosphate (R01132, EC 2.4.2.8). Catalysed by hypoxanthine phosphoribosyltransferase: hpt.
  IMP <=> GMP. IMP + Ammonia + NADP+ <=> GMP + NADPH + H+ (R01134, EC 1.7.1.7). Catalysed by GMP reductase: guaC (MORIYA_4286).
  Dimethylallyl diphosphate <=> tRNA containing 6-isopentenyladenosine. Dimethylallyl diphosphate + tRNA adenine <=> Diphosphate + tRNA containing 6-isopentenyladenosine (R01122, EC 2.5.1.75). Catalysed by tRNA dimethylallyltransferase: miaA (MORIYA_2566), miaA (MORIYA_2793).
  3-Methyl-2-oxobutanoic acid <=> L-Valine. L-Valine + Pyruvate <=> 3-Methyl-2-oxobutanoic acid + L-Alanine (R01215, EC 2.6.1.66). Catalysed by valine--pyruvate aminotransferase: avtA (MORIYA_2977); alanine-synthesizing transaminase: yfbQ.
  3-Methyl-2-oxobutanoic acid <=> L-Valine. L-Valine + H2O + NAD+ <=> 3-Methyl-2-oxobutanoic acid + Ammonia + NADH + H+ (R01434, EC 1.4.1.9). Catalysed by leucine dehydrogenase: ldh (MORIYA_0498).
  3-Methyl-2-oxobutanoic acid <=> [Dihydrolipoyllysine-residue (2-methylpropanoyl)transferase] S-(2-methylpropanoyl)dihydrolipoyllysine. 3-Methyl-2-oxobutanoic acid + Enzyme N6-(lipoyl)lysine <=> [Dihydrolipoyllysine-residue (2-methylpropanoyl)transferase] S-(2-methylpropanoyl)dihydrolipoyllysine + CO2 (R01701, EC 1.2.4.4). Catalysed by 2-oxoisovalerate dehydrogenase E1 component subunit alpha: pdhA; 2-oxoisovalerate dehydrogenase E1 component subunit beta: pdhB.
  2-Oxobutanoate <=> Propanoyl-CoA. 2-Oxobutanoate + CoA <=> Propanoyl-CoA + Formate (R06987, EC 2.3.1.54). Catalysed by formate C-acetyltransferase: pflB.
  2-Oxobutanoate <=> 2-(alpha-Hydroxypropyl)thiamine diphosphate. 2-Oxobutanoate + Thiamin diphosphate <=> 2-(alpha-Hydroxypropyl)thiamine diphosphate + CO2 (R10996, EC 1.2.4.4). Catalysed by 2-oxoisovalerate dehydrogenase E1 component subunit alpha: pdhA; 2-oxoisovalerate dehydrogenase E1 component subunit beta: pdhB.
  2-(alpha-Hydroxypropyl)thiamine diphosphate <=> Enzyme N6-(S-propyldihydrolipoyl)lysine. 2-(alpha-Hydroxypropyl)thiamine diphosphate + Enzyme N6-(lipoyl)lysine <=> Enzyme N6-(S-propyldihydrolipoyl)lysine + Thiamin diphosphate (R10997, EC 1.2.4.4). Catalysed by 2-oxoisovalerate dehydrogenase E1 component subunit alpha: pdhA; 2-oxoisovalerate dehydrogenase E1 component subunit beta: pdhB.
